SRR9221909.asm1 (Gibbons-Lab/2021_microbiome_course_data): Transport of unknown mechanism
Organism: an organism or community that the file does not name
6 reactions and 1 gene.
The model file names no subsystems; reactions are grouped by the subsystem or pathway that their identifiers have in BiGG, VMH, KEGG or MetaCyc, so a group may be only a fragment of its pathway.

1. Release of biotin across the basolatral membrane (BTNTe)
   Biotin [cytosol] <-> Biotin [extracellular space]
   Genes: k79_23_56

2. DH23t
   2,3-Dihydroxybenzoate [cytosol] + H+ [cytosol] -> 2,3-dihydroxybenzoate [extracellular space]

3. HAMt
   Hydroxylamine [extracellular space] -> Hydroxylamine [cytosol]

4. IBTOLt
   Isobutanol [cytosol] -> Isobutanol [extracellular space]

5. Transport of (R)-Pantothenate (PNTOte)
   (R)-Pantothenate [extracellular space] <-> (R)-Pantothenate [cytosol]

6. Thiamine transprot (passive - red blood cell) (THMtrbc)
   Thiamin [extracellular space] <-> Thiamin [cytosol]